Lactobacillus curvatus strain RI-198 (Tjmoutinho/Lactobacillus): Pentose and glucuronate interconversions
Organism: Latilactobacillus curvatus
6 reactions and 8 genes.
The model file names no subsystems; reactions are grouped by the subsystem or pathway that their identifiers have in BiGG, VMH, KEGG or MetaCyc, so a group may be only a fragment of its pathway.

1. D-xylose aldose-ketose-isomerase, EC 5.3.1.5
   Xylose <-> D-Lyxulose  (cytosol)
   Genes: 28038__SBML_DOT!SBML_DOT__peg_._1259

2. UTP:alpha-D-glucose-1-phosphate uridylyltransferase, EC 2.7.7.9
   UTP + Glucose-1-phosphate <-> PPi + UDP-glucose  (cytosol)
   Genes: 28038__SBML_DOT!SBML_DOT__peg_._1286

3. L-ribulose-5-phosphate 3-epimerase, EC 5.-.-.-, 5.1.3.1, 5.1.3.22
   L-ribulose-5-phosphate <-> L-Xylulose 5-phosphate  (cytosol)
   Genes: 28038__SBML_DOT!SBML_DOT__peg_._628

4. L-Arabitol:NADP+ 1-oxidoreductase, EC 1.1.1.21
   NADP + L-Lyxitol <-> NADPH + H+ + L-Arabinose  (cytosol)
   Genes: 28038__SBML_DOT!SBML_DOT__peg_._1074 or 28038__SBML_DOT!SBML_DOT__peg_._1075 or 28038__SBML_DOT!SBML_DOT__peg_._583

5. L-Arabinose aldose-ketose-isomerase, EC 5.3.1.4
   L-Arabinose <-> L-Ribulose  (cytosol)
   Genes: 28038__SBML_DOT!SBML_DOT__peg_._1554

6. L-xylulose 1-phosphate glycolaldehyde-lyase (glycerone-phosphate-forming), EC 4.1.2.19
   L-Xylulose 1-phosphate <-> Glycerone-phosphate + Glycolaldehyde  (cytosol)
   Genes: 28038__SBML_DOT!SBML_DOT__peg_._1614